Glyoxylate and dicarboxylate metabolism in Stenotrophomonas maltophilia PML168
Subsystem of AGORA2 Stenotrophomonas maltophilia PML168, a genome-scale metabolic model of Stenotrophomonas maltophilia PML168, version 2.01. It holds 9 reactions and 18 genes.

- (R)-3-hydroxybutanoyl-CoA(4-) + NADP+ <-> Acetoacetyl-CoA + H+ + NADPH in the cytosol. (R)-3-Hydroxybutanoyl-CoA:NADP+ oxidoreductase, encoded by (BN96_RS02205 or BN96_RS07150) or (BN96_RS07150 or BN96_RS02205).
- Formamide + H2O -> Formate + Ammonium in the cytosol. formamidase (EC 3.5.1.49), no gene assigned.
- CO2 + glycolaldehyde -> H+ + 3-hydroxypyruvate in the cytosol. Glycoaldehyde:CO2 ligase (EC 4.1.1.40), encoded by WP_019183118.1 or BN96_RS03745.
- CoA + H+ + L-malate <-> Acetyl-CoA + glyoxylate + H2O in the cytosol. Glyoxylate synthase, reversible (EC 2.3.3.9), encoded by 1118235.3.2457_44.peg.
- glyoxylate + H2O + NAD+ -> 2 H+ + NADH + oxalate(2-) in the cytosol. Glyoxylate Oxidase, encoded by BN96_RS06790 or BN96_RS18140 or BN96_RS08805 or BN96_RS16765 or WP_026069855.1 or WP_019183052.1 or WP_019185607.1.
- glyoxylate + H+ + NADH -> glycolate + NAD+ in the cytosol. Glycolate dehydrogenase (NAD) (EC 1.1.1.26), encoded by (BN96_RS01370 and BN96_RS01370) or BN96_RS01370.
- glyoxylate + H+ + NADPH -> glycolate + NADP+ in the cytosol. Glycolate Dehydrogenase (NADP) (EC 1.1.1.79), encoded by BN96_RS01370 and BN96_RS01370.
- ATP + D-glycerate -> D-Glycerate 2-phosphate + ADP + H+ in the cytosol. Glycerate Kinase (EC 2.7.1.165, 2.7.1.31), encoded by WP_019183153.1 or BN96_RS03925.
- 2-phosphonatoglycolate(3-) + H2O -> glycolate + phosphate in the cytosol. Phosphoglycolate Phosphatase (EC 3.1.3.18), encoded by BN96_RS07815 or BN96_RS17600 or WP_019182823.1.

Genes: BN96_RS02205, BN96_RS07150, WP_019183118.1, BN96_RS03745, BN96_RS06790, BN96_RS18140, BN96_RS08805, BN96_RS16765, WP_026069855.1, WP_019183052.1, WP_019185607.1, 1118235.3.2457_44.peg, WP_019183153.1, BN96_RS03925, BN96_RS01370, BN96_RS07815, BN96_RS17600, WP_019182823.1